purine nucleobases degradation II (anaerobic) in an organism or community that the file does not name
Subsystem of output_orthofinder_from_LF82 (PaulineGHG/aucomana), a genome-scale metabolic model of an organism or community that the file does not name. It holds 10 reactions and 12 genes.

- ATP + acetate <=> ADP + acetyl phosphate in the cytosol. acetate kinase, encoded by (UTI89_C2579) or (UTI89_C3550).
- phosphate + acetyl-CoA <=> acetyl phosphate + coenzyme A in the cytosol. Phosphate acetyltransferase, encoded by UTI89_C2581.
- an N10-formyltetrahydrofolate + H2O => a tetrahydrofolate + formate + H+ in the cytosol. Formyltetrahydrofolate deformylase, encoded by UTI89_C1428.
- L-serine + a tetrahydrofolate <=> a 5,10-methylenetetrahydrofolate + glycine + H2O in the cytosol. Serine hydroxymethyltransferase, encoded by UTI89_C2870.
- H+ + H2O + guanine => ammonium + xanthine in the cytosol. Guanine deaminase, encoded by UTI89_C3268.
- xanthine + H2O + NAD+ <=> urate + NADH + H+ in the cytosol. Xanthine dehydrogenase, encoded by (UTI89_C3251) or (UTI89_C3253) or (UTI89_C3252).
- L-serine => H2O + 2-aminoprop-2-enoate in the cytosol. L-serine dehydratase 1, encoded by (UTI89_C2010) or (UTI89_C3168) or (UTI89_C3547).
- hypoxanthine + H2O + NAD+ <=> 6,8-dihydroxypurine + NADH + H+ in the cytosol. Xanthine dehydrogenase, encoded by (UTI89_C3251) or (UTI89_C3253) or (UTI89_C3252).
- 6,8-dihydroxypurine + H2O + NAD+ => urate + NADH + H+ in the cytosol. Xanthine dehydrogenase, encoded by (UTI89_C3251) or (UTI89_C3253) or (UTI89_C3252).
- purine + H2O + NAD+ => 8-hydroxypurine + NADH + H+ in the cytosol. Xanthine dehydrogenase, encoded by (UTI89_C3251) or (UTI89_C3253) or (UTI89_C3252).